AGORA2 Enterococcus faecium 1231410: Citric acid cycle
Organism: Enterococcus faecium 1231410
8 reactions and 9 genes.

1. Malate Dehydrogenase, EC 1.1.1.299, 1.1.1.37
   L-malate + NAD+ <-> H+ + NADH + Oxaloacetate  (cytosol)
   Genes: 565660.4.139_38.peg or 565660.4.2433_38.peg
   Rhea 21435; KEGG R00342; MetaNetX MNXR101439

2. ITP oxaloacetate carboxy lyase adding ITP phosphoenolpyruvate forming, irreversible
   ITP(3-) + Oxaloacetate -> CO2 + IDP(3-) + Phosphoenolpyruvate  (cytosol)
   Genes: EFTG_RS10885 or coaC [WP_002287045.1]

3. phosphoenolpyruvate carboxykinase, EC 4.1.1.49
   ATP + Oxaloacetate -> ADP + CO2 + Phosphoenolpyruvate  (cytosol)
   Genes: 565660.4.806_20.peg

4. malic enzyme (NAD), EC 1.1.1.38
   L-malate + NAD+ -> CO2 + NADH + Pyruvate  (cytosol)
   Genes: EFTG_RS11935 or WP_002296476.1
   MetaNetX MNXR3470

5. fumarate reductase, EC 1.3.99.1
   Fumarate + Menaquinol 8 -> Menaquinone 8 + Succinate  (cytosol)
   Genes: 565660.4.965_22.peg
   MetaNetX MNXR26704

6. succinate dehydrogenase, EC 1.3.5.2
   FAD + Succinate <-> FADH2 + Fumarate  (cytosol)
   Genes: EFTG_RS10865
   MetaNetX MNXR82874

7. fumarate reductase, EC 1.3.99.1
   2-Demethylmenaquinol 8 + Fumarate -> 2-Demethylmenaquinone 8 + Succinate  (cytosol)
   Genes: 565660.4.965_22.peg
   MetaNetX MNXR69006

8. fumarate reductase, EC 1.3.99.1
   Fumarate + Ubiquinol-8 -> Ubiquinone-8 + Succinate  (cytosol)